One subsystem of Path2Models BMID000000142805, a genome-scale metabolic model of Streptococcus suis S735: 8 reactions and 5 genes.
The model assigns no subsystems; reactions are grouped by the KEGG pathway of their KEGG reaction, so a group may be only a fragment of its pathway. Arrows are two-way because the pipeline did not curate directions.

- (6R)-5,10-methylenetetrahydrofolate + H2O + glycine <=> L-serine + (6S)-5,6,7,8-tetrahydrofolate in the intracellular. 5,10-Methylenetetrahydrofolate:glycine hydroxymethyltransferase (EC 2.1.2.1), encoded by YYK_03800.
- H2O + linamarin <=> beta-D-glucose + 2-hydroxy-2-methylpropanenitrile in the intracellular. RXN-5341.c (EC 3.2.1.21), encoded by YYK_09290 or YYK_09300.
- beta-D-glucose + (2R)-2-hydroxy-2-methylbutanenitrile <=> lotaustralin + H2O in the intracellular. RXN-9674.c (EC 3.2.1.21), encoded by YYK_09290 or YYK_09300.
- H2O + dhurrin <=> beta-D-glucose + (S)-4-hydroxymandelonitrile in the intracellular. RXN-9588.c (EC 3.2.1.-, 3.2.1.21), encoded by YYK_09290 or YYK_09300.
- H2O + (R)-amygdalin <=> (R)-prunasin + D-glucopyranose in the intracellular. amygdalin beta-glucosidase (EC 3.2.1.117, 3.2.1.21), encoded by YYK_09290 or YYK_09300.
- H2O + (R)-prunasin <=> mandelonitrile + D-glucopyranose in the intracellular. (R)-Prunasin beta-D-glucohydrolase (EC 3.2.1.118, 3.2.1.21), encoded by YYK_09290 or YYK_09300.
- H(+) + diphosphate(3-) + AMP + L-asparagine zwitterion <=> NH4(+) + ATP + L-aspartate(1-) in the intracellular. L-aspartate:ammonia ligase (AMP-forming) (EC 6.3.1.1, 6.3.5.4), encoded by YYK_02015 or YYK_01485.
- NH4(+) + L-aspartate(1-) <=> L-asparagine zwitterion + H2O in the intracellular. L-Asparagine amidohydrolase (EC 3.5.1.1, 3.5.1.38, 3.5.5.4), encoded by YYK_01485 or YYK_02015.

Genes: YYK_02015, YYK_01485, YYK_03800, YYK_09290, YYK_09300

Subsystem: Cyanoamino acid metabolism